2014_11_19_rxns_removed (marichards/methanococcus): Porphyrin and chlorophyll metabolism
Organism: an organism or community that the file does not name
40 reactions and 30 genes.
The model file names no subsystems; reactions are grouped by the subsystem or pathway that their identifiers have in BiGG, VMH, KEGG or MetaCyc, so a group may be only a fragment of its pathway.

- NADP + Precorrin_6B ⇌ H + Precorrin_6A + NADPH in the cytosol. precorrin-6Y:NADP+ oxidoreductase (EC 1.3.1.54), encoded by mmp0599.
- 2 H + Siroheme ⇌ Sirohydrochlorin + Fe2 in the cytosol. S-Adenosyl-L-methionine:uroporphyrin-III C-methyltransferase (EC 4.99.1.4), encoded by mmp0089.
- Fe2 + Protoporphyrin → 2 H + Heme in the cytosol. Protoporphyrin ferro-lyase (EC 4.99.1.1), no gene assigned.
- 4 H + 4 Fe2 + O2 → 2 H2O + 4 fe3 in the cytosol. Fe(II):oxygen oxidoreductase (EC 1.16.3.1), no gene assigned.
- Sirohydrochlorin + Co2 ⇌ Cobalt-precorrin_2 in the cytosol. sirohydrochlorin cobalt-lyase (EC 4.99.1.3), encoded by mmp0164.
- NAD + Precorrin_2 ⇌ H + NADH + Sirohydrochlorin in the cytosol. S-Adenosyl-L-methionine:uroporphyrin-III C-methyltransferase (EC 1.3.1.76, 2.1.1.107), encoded by mmp0966 or mmp0089.
- Dimethylbenzimidazole + Nicotinate_ribonucleotide ⇌ H + Niacin + alpha-Ribazole_5'-phosphate in the cytosol. Nicotinate-nucleotide:dimethylbenzimidazole (EC 2.4.2.21), encoded by mmp0338.
- H2O + alpha-Ribazole_5'-phosphate → H + Phosphate + alpha-Ribazole in the cytosol. alpha-ribazole 5-phosphate phosphatase (EC 3.1.3.73), no gene assigned.
- Adenosylcobinamide-GDP + alpha-Ribazole → GMP + Calomide in the cytosol. Adenosylcobalamin 5'-phosphate synthase (EC 2.7.8.26), encoded by mmp0938.
- 2 5-Aminolevulinate → H + 2 H2O + Porphobilinogen in the cytosol. 5-Aminolevulinate hydro-lyase(adding 5-aminolevulinate and (EC 4.2.1.24), encoded by mmp1258.
- H2O + 4 Porphobilinogen → 4 NH3 + Hydroxymethylbilane in the cytosol. Porphobilinogen ammonia-lyase (polymerizing) (EC 2.5.1.61, 4.3.1.8), encoded by mmp0872.
- Hydroxymethylbilane ⇌ H2O + UroporphyrinogenIII in the cytosol. Hydroxymethylbilane hydro-lyase(cyclizing) (EC 4.2.1.75), encoded by mmp0394.
- 2 S-Adenosyl-L-methionine + UroporphyrinogenIII ⇌ 2 H + 2 S-Adenosyl-homocysteine + Precorrin_2 in the cytosol. S-Adenosyl-L-methionine:uroporphyrin-III C-methyltransferase (EC 2.1.1.107), encoded by mmp0966.
- H + Precorrin_2 + S-Adenosyl-L-methionine ⇌ S-Adenosyl-homocysteine + Precorrin_3A in the cytosol. S-Adenosyl-L-methionine:precorrin-4 C20-methyltransferase (EC 2.1.1.130), encoded by mmp0319.
- S-Adenosyl-L-methionine + Cobalt-precorrin_7 ⇌ CO2 + S-Adenosyl-homocysteine + Cobalt-precorrin_8 in the cytosol. rxn07589 (EC 2.1.1.196), encoded by mmp1221.
- Cobalt-precorrin_8 ⇌ Cobyrinate in the cytosol. precorrin-8X methylmutase (EC 5.4.1.2), encoded by mmp0330.
- 2 H2O + 2 ATP + 2 L-Glutamine + Cobyrinate ⇌ 2 H + 2 Phosphate + 2 ADP + 2 L-Glutamate + CobIIyrinate_diamide in the cytosol. rxn06979 (EC 6.3.1.-), encoded by mmp1478 or mmp1477 or mmp0028.
- 2 CobIIyrinate_diamide + FMNH2 → 2 H + FMN + 2 CobIyrinate_diamide in the cytosol. cob(II)yrinic acid-a,c-diamide:FMN oxidoreductase (EC 1.16.8.1), encoded by mmp0115.
- H + ATP + L-Glutamate + tRNA-Glu → PPi + AMP + L-Glutamyl-tRNA-Glu in the cytosol. L-Glutamate:tRNA(Glu) ligase (AMP-forming) (EC 6.1.1.17, 6.1.1.24), encoded by mmp1011.
- H + NADPH + L-Glutamyl-tRNA-Glu ⇌ NADP + L-Glutamate1-semialdehyde + tRNA-Glu in the cytosol. L-glutamate-semialdehyde: NADP+ (EC 1.2.1.70), encoded by mmp0088.
- 5-Aminolevulinate ⇌ L-Glutamate1-semialdehyde in the cytosol. (S)-4-Amino-5-oxopentanoate 4,5-aminomutase (EC 5.4.3.8), encoded by mmp0224.
- Cobalt-precorrin_5B + S-Adenosyl-L-methionine ⇌ H + S-Adenosyl-homocysteine + Cobalt-precorrin_6 in the cytosol. rxn07587 (EC 2.1.1.195), encoded by mmp1203.
- H + NADPH + Cobalt-precorrin_6 ⇌ NADP + Cobalt-precorrin_6B in the cytosol. precorrin-6A reductase (EC 1.3.1.54), encoded by mmp0599.
- S-Adenosyl-L-methionine + Cobalt-precorrin_6B ⇌ H + S-Adenosyl-homocysteine + Cobalt-precorrin_7 in the cytosol. rxn07588 (EC 2.1.1.-, 2.1.1.132), encoded by mmp1227.
- Precorrin_6B + 2 S-Adenosyl-L-methionine ⇌ 2 H + CO2 + 2 S-Adenosyl-homocysteine + Precorrin_8 in the cytosol. S-Adenosyl-L-methionine:1-precorrin-6Y C5,15-methyltransferase (EC 2.1.1.132), encoded by mmp1227 or mmp1221.
- H + Precorrin_8 ⇌ Hydrogenobyrinate in the cytosol. Precorrin 8X 11,12-methylmutase (EC 5.4.1.2), encoded by mmp0330.
- S-Adenosyl-L-methionine + Precorrin_4 ⇌ H + S-Adenosyl-homocysteine + Precorrin_5 in the cytosol. S-adenosyl-L-methionine:precorrin-4 C11 methyltransferase (EC 2.1.1.133), encoded by mmp1662.
- S-Adenosyl-L-methionine + Cobalt-precorrin_4 ⇌ Cobalt-precorrin_5 + S-Adenosyl-homocysteine in the cytosol. cobalt-precorrin-4 methyltransferase (EC 2.1.1.133), encoded by mmp1662.
- H2O + Cobalt-precorrin_5 ⇌ H + Cobalt-precorrin_5B + Acetaldehyde in the cytosol. rxn07586 (EC 3.7.1.12), encoded by mmp1591.
- S-Adenosyl-L-methionine + Precorrin_3B ⇌ 2 H + S-Adenosyl-homocysteine + Precorrin_4 in the cytosol. S-Adenosyl-L-methionine:precorrin-3B C17-methyltransferase (EC 2.1.1.131), encoded by mmp0953.
- S-Adenosyl-L-methionine + Cobalt-precorrin_3 ⇌ H + S-Adenosyl-homocysteine + Cobalt-precorrin_4 in the cytosol. precorrin-3B C17-methyltransferase (EC 2.1.1.131), encoded by mmp0953.
- 4 H + UroporphyrinogenIII → 4 CO2 + CoproporphyrinogenIII in the cytosol. Uroporphyrinogen-III carboxy-lyase (EC 4.1.1.37), encoded by mmp0830 and mmp1150.
- 2 H + O2 + CoproporphyrinogenIII → 2 CO2 + 2 H2O + ProtoporphyrinogenIX in the cytosol. Coproporphyrinogen:oxygen oxidoreductase(decarboxylating) (EC 1.3.3.3), no gene assigned.
- 3 O2 + 2 ProtoporphyrinogenIX → 6 H2O + 2 Protoporphyrin in the cytosol. Protoporphyrinogen-IX:oxygen oxidoreductase (EC 1.3.3.4), encoded by mmp0768.
- H + L-Threonine_phosphate → CO2 + R-1-Aminopropan-2-yl_phosphate in the cytosol. L-threonine-O-3-phosphate carboxy-lyase (EC 4.1.1.81), encoded by mmp0231.
- ATP + Cobinamide → 2 H + Triphosphate + Adenosyl_cobinamide in the cytosol. ATP:cobinamide Cobeta-adenosyltransferase (EC 2.5.1.17), no gene assigned.
- ATP + Adenosyl_cobinamide → H + ADP + Adenosyl_cobinamide_phosphate in the cytosol. Adenosyl cobinamide kinase (EC 2.7.1.156), no gene assigned.
- H + GTP + Adenosyl_cobinamide_phosphate → PPi + Adenosylcobinamide-GDP in the cytosol. Adenosyl cobinamide phosphate guanyltransferase (EC 2.7.7.62), no gene assigned.
- H + Phosphate + ADP + Adenosyl_cobinamide → ATP + Adenosylcobyric_acid + 1-Aminopropan-2-ol in the cytosol. adenosylcobyric acid:(R)-1-aminopropan-2-ol ligase (ADP-forming) (EC 6.3.1.10), encoded by mmp0951.
- 4 H2O + 4 ATP + 4 L-Glutamine + Adenosyl_cobyrinate_diamide → 4 H + 4 Phosphate + 4 ADP + 4 L-Glutamate + Adenosylcobyric_acid in the cytosol. adenosylcobyric acid synthase (glutamine-hydrolysing) (EC 6.3.5.10), encoded by mmp1215.